Model Exported from COBRA Toolbox (hongzhonglu/yeast_GEM_multi_omics_analysis): Glycerophospholipid metabolism (part 1 of 3)
Organism: Saccharomyces cerevisiae S288C
332 reactions and 25 genes.

- ATP + choline => ADP + choline phosphate + H+ in the cytoplasm. choline kinase, encoded by CKI1 [YLR133W].
- choline phosphate + CTP + H+ => CDP-choline + diphosphate in the cytoplasm. choline phosphate cytididyltransferase, encoded by PCT1 [YGR202C].
- ATP + ethanolamine => ADP + H+ + O-phosphoethanolamine in the cytoplasm. ethanolamine kinase, encoded by EKI1 [YDR147W] or CKI1 [YLR133W].
- FAD + glycerol 3-phosphate + H+ => dihydroxyacetone phosphate + FADH2 in the cytoplasm. glycerol-3-phosphate dehydrogenase (fad), encoded by GUT2 [YIL155C]. model.S(606,384) curated (PR #222)
- dihydroxyacetone phosphate + H+ + NADH => glycerol 3-phosphate + NAD in the cytoplasm. glycerol-3-phosphate dehydrogenase (NAD), encoded by GPD1 [YDL022W] or GPD2 [YOL059W].
- H+ + NADPH + acylglycerone phosphate (16:0) => NADP(+) + 1-acyl-sn-glycerol 3-phosphate (16:0) in the cytoplasm. acyl dhap reductase (16:0), ER membrane, encoded by AYR1 [YIL124W].
- H+ + NADPH + acylglycerone phosphate (16:1) => NADP(+) + 1-acyl-sn-glycerol 3-phosphate (16:1) in the cytoplasm. acyl dhap reductase (16:1), ER membrane, encoded by AYR1 [YIL124W].
- H+ + NADPH + acylglycerone phosphate (18:0) => NADP(+) + 1-acyl-sn-glycerol 3-phosphate (18:0) in the cytoplasm. acyl dhap reductase (18:0), ER membrane, encoded by AYR1 [YIL124W].
- H+ + NADPH + acylglycerone phosphate (18:1) => NADP(+) + 1-acyl-sn-glycerol 3-phosphate (18:1) in the cytoplasm. acyl dhap reductase (18:1), ER membrane, encoded by AYR1 [YIL124W].
- H+ + acylglycerone phosphate (16:0) + NADPH => 1-acyl-sn-glycerol 3-phosphate (16:0) + NADP(+) in the cytoplasm. acyl dhap reductase (16:0), lipid particle, encoded by AYR1 [YIL124W].
- H+ + acylglycerone phosphate (16:1) + NADPH => 1-acyl-sn-glycerol 3-phosphate (16:1) + NADP(+) in the cytoplasm. acyl dhap reductase (16:1), lipid particle, encoded by AYR1 [YIL124W].
- H+ + acylglycerone phosphate (18:0) + NADPH => 1-acyl-sn-glycerol 3-phosphate (18:0) + NADP(+) in the cytoplasm. acyl dhap reductase (18:0), lipid particle, encoded by AYR1 [YIL124W].
- H+ + acylglycerone phosphate (18:1) + NADPH => 1-acyl-sn-glycerol 3-phosphate (18:1) + NADP(+) in the cytoplasm. acyl dhap reductase (18:1), lipid particle, encoded by AYR1 [YIL124W].
- phosphatidate (1-16:0, 2-16:1) + CTP + H+ <=> diphosphate + CDP-diacylglycerol (1-16:0, 2-16:1) in the cytoplasm. CDP-diacylglycerol synthase (1-16:0, 2-16:1), mitochondrial membrane, encoded by CDS1 [YBR029C].
- CTP + H+ + phosphatidate (1-16:1, 2-16:1) <=> diphosphate + CDP-diacylglycerol (1-16:1, 2-16:1) in the cytoplasm. CDP-diacylglycerol synthase (1-16:1, 2-16:1), mitochondrial membrane, encoded by CDS1 [YBR029C].
- CTP + H+ + phosphatidate (1-18:0, 2-16:1) <=> diphosphate + CDP-diacylglycerol (1-18:0, 2-16:1) in the cytoplasm. CDP-diacylglycerol synthase (1-18:0, 2-16:1), mitochondrial membrane, encoded by CDS1 [YBR029C].
- CDP-diacylglycerol (1-18:0, 2-16:1) + glycerol 3-phosphate => CMP + 3-(3-sn-phosphatidyl)-sn-glycerol 1-phosphate (1-18:0, 2-16:1) in the cytoplasm. phosphatidylglycerolphosphate synthase (1-18:0, 2-16:1), mitochondrial membrane, encoded by PGS1 [YCL004W]. model.S(1588,1230) curated (PR #222)
- 3-(3-sn-phosphatidyl)-sn-glycerol 1-phosphate (1-18:0, 2-16:1) + H2O => 2 H+ + phosphate + phosphatidylglycerol (1-18:0, 2-16:1) in the cytoplasm. PGP phosphatase (1-18:0, 2-16:1), mitochondrial membrane, encoded by GEP4 [YHR100C]. model.S(1588,1236) curated (PR #222)
- CDP-diacylglycerol (1-18:0, 2-16:1) + phosphatidylglycerol (1-18:0, 2-16:1) => 2 H+ + CMP + cardiolipin (1-18:0, 2-16:1, 3-18:0, 4-16:1) in the cytoplasm. CL synthase (1-18:0, 2-16:1, 3-18:0, 4-16:1), mitochondrial membrane, encoded by CRD1 [YDL142C]. model.S(1588,1254) curated (PR #222)
- H2O + cardiolipin (1-18:0, 2-16:1, 3-18:0, 4-16:1) => H+ + monolysocardiolipin (2-16:1, 3-18:0, 4-16:1) + stearate in the cytoplasm. CL (1-18:0, 2-16:1, 3-18:0, 4-16:1) phospholipase (1-position), mitochondrial membrane, encoded by CLD1 [YGR110W].
- monolysocardiolipin (2-16:1, 3-18:0, 4-16:1) + phosphatidylcholine (1-16:0, 2-16:1) <=> cardiolipin (1-16:1, 2-16:1, 3-18:0, 4-16:1) + 1-acylglycerophosphocholine (16:0) in the cytoplasm. MLCL (2-16:1, 3-18:0, 4-16:1):PC (1-16:0, 2-16:1) acyltransferase, mitochondrial membrane, encoded by TAZ1 [YPR140W].
- monolysocardiolipin (2-16:1, 3-18:0, 4-16:1) + phosphatidylcholine (1-16:1, 2-16:1) <=> cardiolipin (1-16:1, 2-16:1, 3-18:0, 4-16:1) + 1-acylglycerophosphocholine (16:1) in the cytoplasm. MLCL (2-16:1, 3-18:0, 4-16:1):PC (1-16:1, 2-16:1) acyltransferase, mitochondrial membrane, encoded by TAZ1 [YPR140W].
- monolysocardiolipin (2-16:1, 3-18:0, 4-16:1) + phosphatidylcholine (1-18:0, 2-16:1) <=> cardiolipin (1-16:1, 2-16:1, 3-18:0, 4-16:1) + 1-acylglycerophosphocholine (18:0) in the cytoplasm. MLCL (2-16:1, 3-18:0, 4-16:1):PC (1-18:0, 2-16:1) acyltransferase, mitochondrial membrane, encoded by TAZ1 [YPR140W].
- monolysocardiolipin (2-16:1, 3-18:0, 4-16:1) + phosphatidylcholine (1-18:1, 2-16:1) <=> cardiolipin (1-16:1, 2-16:1, 3-18:0, 4-16:1) + 1-acylglycerophosphocholine (18:1) in the cytoplasm. MLCL (2-16:1, 3-18:0, 4-16:1):PC (1-18:1, 2-16:1) acyltransferase, mitochondrial membrane, encoded by TAZ1 [YPR140W].
- monolysocardiolipin (2-16:1, 3-16:0, 4-16:1) + phosphatidylcholine (1-18:1, 2-16:1) <=> cardiolipin (1-16:1, 2-16:1, 3-16:0, 4-16:1) + 1-acylglycerophosphocholine (18:1) in the cytoplasm. MLCL (2-16:1, 3-16:0, 4-16:1):PC (1-18:1, 2-16:1) acyltransferase, mitochondrial membrane, encoded by TAZ1 [YPR140W].
- H2O + cardiolipin (1-16:1, 2-16:1, 3-16:0, 4-16:1) => H+ + palmitate + monolysocardiolipin (1-16:1, 2-16:1, 4-16:1) in the cytoplasm. CL (1-16:1, 2-16:1, 3-16:0, 4-16:1) phospholipase (3-position), mitochondrial membrane, encoded by CLD1 [YGR110W].
- monolysocardiolipin (1-16:1, 2-16:1, 4-16:1) + phosphatidylcholine (1-16:0, 2-16:1) <=> cardiolipin (1-16:1, 2-16:1, 3-16:1, 4-16:1) + 1-acylglycerophosphocholine (16:0) in the cytoplasm. MLCL (1-16:1, 2-16:1, 4-16:1):PC (1-16:0, 2-16:1) acyltransferase, mitochondrial membrane, encoded by TAZ1 [YPR140W].
- monolysocardiolipin (2-16:1, 3-16:1, 4-16:1) + phosphatidylcholine (1-16:0, 2-16:1) <=> cardiolipin (1-16:1, 2-16:1, 3-16:1, 4-16:1) + 1-acylglycerophosphocholine (16:0) in the cytoplasm. MLCL (2-16:1, 3-16:1, 4-16:1):PC (1-16:0, 2-16:1) acyltransferase, mitochondrial membrane, encoded by TAZ1 [YPR140W].
- monolysocardiolipin (2-16:1, 3-16:1, 4-16:1) + phosphatidylcholine (1-16:1, 2-16:1) <=> cardiolipin (1-16:1, 2-16:1, 3-16:1, 4-16:1) + 1-acylglycerophosphocholine (16:1) in the cytoplasm. MLCL (2-16:1, 3-16:1, 4-16:1):PC (1-16:1, 2-16:1) acyltransferase, mitochondrial membrane, encoded by TAZ1 [YPR140W].
- monolysocardiolipin (2-16:1, 3-16:1, 4-16:1) + phosphatidylcholine (1-18:0, 2-16:1) <=> cardiolipin (1-16:1, 2-16:1, 3-16:1, 4-16:1) + 1-acylglycerophosphocholine (18:0) in the cytoplasm. MLCL (2-16:1, 3-16:1, 4-16:1):PC (1-18:0, 2-16:1) acyltransferase, mitochondrial membrane, encoded by TAZ1 [YPR140W].
- monolysocardiolipin (2-16:1, 3-16:1, 4-16:1) + phosphatidylcholine (1-18:1, 2-16:1) <=> cardiolipin (1-16:1, 2-16:1, 3-16:1, 4-16:1) + 1-acylglycerophosphocholine (18:1) in the cytoplasm. MLCL (2-16:1, 3-16:1, 4-16:1):PC (1-18:1, 2-16:1) acyltransferase, mitochondrial membrane, encoded by TAZ1 [YPR140W].
- monolysocardiolipin (1-16:1, 2-16:1, 4-16:1) + phosphatidylcholine (1-16:1, 2-16:1) <=> cardiolipin (1-16:1, 2-16:1, 3-16:1, 4-16:1) + 1-acylglycerophosphocholine (16:1) in the cytoplasm. MLCL (1-16:1, 2-16:1, 4-16:1):PC (1-16:1, 2-16:1) acyltransferase, mitochondrial membrane, encoded by TAZ1 [YPR140W].
- monolysocardiolipin (1-16:1, 2-16:1, 4-16:1) + phosphatidylcholine (1-18:0, 2-16:1) <=> cardiolipin (1-16:1, 2-16:1, 3-16:1, 4-16:1) + 1-acylglycerophosphocholine (18:0) in the cytoplasm. MLCL (1-16:1, 2-16:1, 4-16:1):PC (1-18:0, 2-16:1) acyltransferase, mitochondrial membrane, encoded by TAZ1 [YPR140W].
- monolysocardiolipin (1-16:1, 2-16:1, 4-16:1) + phosphatidylcholine (1-18:1, 2-16:1) <=> cardiolipin (1-16:1, 2-16:1, 3-16:1, 4-16:1) + 1-acylglycerophosphocholine (18:1) in the cytoplasm. MLCL (1-16:1, 2-16:1, 4-16:1):PC (1-18:1, 2-16:1) acyltransferase, mitochondrial membrane, encoded by TAZ1 [YPR140W].
- monolysocardiolipin (2-16:1, 3-16:0, 4-16:1) + phosphatidylcholine (1-18:1, 2-18:1) <=> cardiolipin (1-18:1, 2-16:1, 3-16:0, 4-16:1) + 1-acylglycerophosphocholine (18:1) in the cytoplasm. MLCL (2-16:1, 3-16:0, 4-16:1):PC (1-18:1, 2-18:1) acyltransferase, mitochondrial membrane, encoded by TAZ1 [YPR140W].
- monolysocardiolipin (2-16:1, 3-16:0, 4-16:1) + phosphatidylcholine (1-16:0, 2-18:1) <=> cardiolipin (1-18:1, 2-16:1, 3-16:0, 4-16:1) + 1-acylglycerophosphocholine (16:0) in the cytoplasm. MLCL (2-16:1, 3-16:0, 4-16:1):PC (1-16:0, 2-18:1) acyltransferase, mitochondrial membrane, encoded by TAZ1 [YPR140W].
- monolysocardiolipin (2-16:1, 3-16:0, 4-16:1) + phosphatidylcholine (1-16:1, 2-18:1) <=> cardiolipin (1-18:1, 2-16:1, 3-16:0, 4-16:1) + 1-acylglycerophosphocholine (16:1) in the cytoplasm. MLCL (2-16:1, 3-16:0, 4-16:1):PC (1-16:1, 2-18:1) acyltransferase, mitochondrial membrane, encoded by TAZ1 [YPR140W].
- monolysocardiolipin (2-16:1, 3-16:0, 4-16:1) + phosphatidylcholine (1-18:0, 2-18:1) <=> cardiolipin (1-18:1, 2-16:1, 3-16:0, 4-16:1) + 1-acylglycerophosphocholine (18:0) in the cytoplasm. MLCL (2-16:1, 3-16:0, 4-16:1):PC (1-18:0, 2-18:1) acyltransferase, mitochondrial membrane, encoded by TAZ1 [YPR140W].
- monolysocardiolipin (2-16:1, 3-16:0, 4-16:1) + phosphatidylcholine (1-18:0, 2-16:1) <=> cardiolipin (1-16:1, 2-16:1, 3-16:0, 4-16:1) + 1-acylglycerophosphocholine (18:0) in the cytoplasm. MLCL (2-16:1, 3-16:0, 4-16:1):PC (1-18:0, 2-16:1) acyltransferase, mitochondrial membrane, encoded by TAZ1 [YPR140W].
- monolysocardiolipin (2-16:1, 3-16:0, 4-16:1) + phosphatidylcholine (1-16:0, 2-16:1) <=> cardiolipin (1-16:1, 2-16:1, 3-16:0, 4-16:1) + 1-acylglycerophosphocholine (16:0) in the cytoplasm. MLCL (2-16:1, 3-16:0, 4-16:1):PC (1-16:0, 2-16:1) acyltransferase, mitochondrial membrane, encoded by TAZ1 [YPR140W].
- monolysocardiolipin (2-16:1, 3-16:0, 4-16:1) + phosphatidylcholine (1-16:1, 2-16:1) <=> cardiolipin (1-16:1, 2-16:1, 3-16:0, 4-16:1) + 1-acylglycerophosphocholine (16:1) in the cytoplasm. MLCL (2-16:1, 3-16:0, 4-16:1):PC (1-16:1, 2-16:1) acyltransferase, mitochondrial membrane, encoded by TAZ1 [YPR140W].
- monolysocardiolipin (2-16:1, 3-16:1, 4-16:1) + phosphatidylcholine (1-16:1, 2-18:1) <=> cardiolipin (1-18:1, 2-16:1, 3-16:1, 4-16:1) + 1-acylglycerophosphocholine (16:1) in the cytoplasm. MLCL (2-16:1, 3-16:1, 4-16:1):PC (1-16:1, 2-18:1) acyltransferase, mitochondrial membrane, encoded by TAZ1 [YPR140W].
- monolysocardiolipin (2-16:1, 3-16:1, 4-16:1) + phosphatidylcholine (1-16:0, 2-18:1) <=> cardiolipin (1-18:1, 2-16:1, 3-16:1, 4-16:1) + 1-acylglycerophosphocholine (16:0) in the cytoplasm. MLCL (2-16:1, 3-16:1, 4-16:1):PC (1-16:0, 2-18:1) acyltransferase, mitochondrial membrane, encoded by TAZ1 [YPR140W].
- monolysocardiolipin (2-16:1, 3-16:1, 4-16:1) + phosphatidylcholine (1-18:0, 2-18:1) <=> cardiolipin (1-18:1, 2-16:1, 3-16:1, 4-16:1) + 1-acylglycerophosphocholine (18:0) in the cytoplasm. MLCL (2-16:1, 3-16:1, 4-16:1):PC (1-18:0, 2-18:1) acyltransferase, mitochondrial membrane, encoded by TAZ1 [YPR140W].
- monolysocardiolipin (2-16:1, 3-16:1, 4-16:1) + phosphatidylcholine (1-18:1, 2-18:1) <=> cardiolipin (1-18:1, 2-16:1, 3-16:1, 4-16:1) + 1-acylglycerophosphocholine (18:1) in the cytoplasm. MLCL (2-16:1, 3-16:1, 4-16:1):PC (1-18:1, 2-18:1) acyltransferase, mitochondrial membrane, encoded by TAZ1 [YPR140W].
- monolysocardiolipin (1-18:1, 2-16:1, 4-16:1) + phosphatidylcholine (1-16:0, 2-16:1) <=> cardiolipin (1-18:1, 2-16:1, 3-16:1, 4-16:1) + 1-acylglycerophosphocholine (16:0) in the cytoplasm. MLCL (1-18:1, 2-16:1, 4-16:1):PC (1-16:0, 2-16:1) acyltransferase, mitochondrial membrane, encoded by TAZ1 [YPR140W].
- monolysocardiolipin (1-18:1, 2-16:1, 4-16:1) + phosphatidylcholine (1-16:1, 2-16:1) <=> cardiolipin (1-18:1, 2-16:1, 3-16:1, 4-16:1) + 1-acylglycerophosphocholine (16:1) in the cytoplasm. MLCL (1-18:1, 2-16:1, 4-16:1):PC (1-16:1, 2-16:1) acyltransferase, mitochondrial membrane, encoded by TAZ1 [YPR140W].
- monolysocardiolipin (1-18:1, 2-16:1, 4-16:1) + phosphatidylcholine (1-18:0, 2-16:1) <=> cardiolipin (1-18:1, 2-16:1, 3-16:1, 4-16:1) + 1-acylglycerophosphocholine (18:0) in the cytoplasm. MLCL (1-18:1, 2-16:1, 4-16:1):PC (1-18:0, 2-16:1) acyltransferase, mitochondrial membrane, encoded by TAZ1 [YPR140W].
- monolysocardiolipin (1-18:1, 2-16:1, 4-16:1) + phosphatidylcholine (1-18:1, 2-16:1) <=> cardiolipin (1-18:1, 2-16:1, 3-16:1, 4-16:1) + 1-acylglycerophosphocholine (18:1) in the cytoplasm. MLCL (1-18:1, 2-16:1, 4-16:1):PC (1-18:1, 2-16:1) acyltransferase, mitochondrial membrane, encoded by TAZ1 [YPR140W].
- monolysocardiolipin (2-16:1, 3-18:0, 4-16:1) + phosphatidylcholine (1-18:1, 2-18:1) <=> cardiolipin (1-18:1, 2-16:1, 3-18:0, 4-16:1) + 1-acylglycerophosphocholine (18:1) in the cytoplasm. MLCL (2-16:1, 3-18:0, 4-16:1):PC (1-18:1, 2-18:1) acyltransferase, mitochondrial membrane, encoded by TAZ1 [YPR140W].
- monolysocardiolipin (2-16:1, 3-18:0, 4-16:1) + phosphatidylcholine (1-16:0, 2-18:1) <=> cardiolipin (1-18:1, 2-16:1, 3-18:0, 4-16:1) + 1-acylglycerophosphocholine (16:0) in the cytoplasm. MLCL (2-16:1, 3-18:0, 4-16:1):PC (1-16:0, 2-18:1) acyltransferase, mitochondrial membrane, encoded by TAZ1 [YPR140W].
- monolysocardiolipin (2-16:1, 3-18:0, 4-16:1) + phosphatidylcholine (1-16:1, 2-18:1) <=> cardiolipin (1-18:1, 2-16:1, 3-18:0, 4-16:1) + 1-acylglycerophosphocholine (16:1) in the cytoplasm. MLCL (2-16:1, 3-18:0, 4-16:1):PC (1-16:1, 2-18:1) acyltransferase, mitochondrial membrane, encoded by TAZ1 [YPR140W].
- monolysocardiolipin (2-16:1, 3-18:0, 4-16:1) + phosphatidylcholine (1-18:0, 2-18:1) <=> cardiolipin (1-18:1, 2-16:1, 3-18:0, 4-16:1) + 1-acylglycerophosphocholine (18:0) in the cytoplasm. MLCL (2-16:1, 3-18:0, 4-16:1):PC (1-18:0, 2-18:1) acyltransferase, mitochondrial membrane, encoded by TAZ1 [YPR140W].
- monolysocardiolipin (2-16:1, 3-18:1, 4-16:1) + phosphatidylcholine (1-18:0, 2-16:1) <=> cardiolipin (1-16:1, 2-16:1, 3-18:1, 4-16:1) + 1-acylglycerophosphocholine (18:0) in the cytoplasm. MLCL (2-16:1, 3-18:1, 4-16:1):PC (1-18:0, 2-16:1) acyltransferase, mitochondrial membrane, encoded by TAZ1 [YPR140W].
- monolysocardiolipin (2-16:1, 3-18:1, 4-16:1) + phosphatidylcholine (1-16:0, 2-16:1) <=> cardiolipin (1-16:1, 2-16:1, 3-18:1, 4-16:1) + 1-acylglycerophosphocholine (16:0) in the cytoplasm. MLCL (2-16:1, 3-18:1, 4-16:1):PC (1-16:0, 2-16:1) acyltransferase, mitochondrial membrane, encoded by TAZ1 [YPR140W].
- monolysocardiolipin (2-16:1, 3-18:1, 4-16:1) + phosphatidylcholine (1-16:1, 2-16:1) <=> cardiolipin (1-16:1, 2-16:1, 3-18:1, 4-16:1) + 1-acylglycerophosphocholine (16:1) in the cytoplasm. MLCL (2-16:1, 3-18:1, 4-16:1):PC (1-16:1, 2-16:1) acyltransferase, mitochondrial membrane, encoded by TAZ1 [YPR140W].
- monolysocardiolipin (2-16:1, 3-18:1, 4-16:1) + phosphatidylcholine (1-18:1, 2-16:1) <=> cardiolipin (1-16:1, 2-16:1, 3-18:1, 4-16:1) + 1-acylglycerophosphocholine (18:1) in the cytoplasm. MLCL (2-16:1, 3-18:1, 4-16:1):PC (1-18:1, 2-16:1) acyltransferase, mitochondrial membrane, encoded by TAZ1 [YPR140W].
- monolysocardiolipin (1-16:1, 2-16:1, 4-16:1) + phosphatidylcholine (1-16:0, 2-18:1) <=> cardiolipin (1-16:1, 2-16:1, 3-18:1, 4-16:1) + 1-acylglycerophosphocholine (16:0) in the cytoplasm. MLCL (1-16:1, 2-16:1, 4-16:1):PC (1-16:0, 2-18:1) acyltransferase, mitochondrial membrane, encoded by TAZ1 [YPR140W].
- monolysocardiolipin (1-16:1, 2-16:1, 4-16:1) + phosphatidylcholine (1-16:1, 2-18:1) <=> cardiolipin (1-16:1, 2-16:1, 3-18:1, 4-16:1) + 1-acylglycerophosphocholine (16:1) in the cytoplasm. MLCL (1-16:1, 2-16:1, 4-16:1):PC (1-16:1, 2-18:1) acyltransferase, mitochondrial membrane, encoded by TAZ1 [YPR140W].
- monolysocardiolipin (1-16:1, 2-16:1, 4-16:1) + phosphatidylcholine (1-18:0, 2-18:1) <=> cardiolipin (1-16:1, 2-16:1, 3-18:1, 4-16:1) + 1-acylglycerophosphocholine (18:0) in the cytoplasm. MLCL (1-16:1, 2-16:1, 4-16:1):PC (1-18:0, 2-18:1) acyltransferase, mitochondrial membrane, encoded by TAZ1 [YPR140W].
- monolysocardiolipin (1-16:1, 2-16:1, 4-16:1) + phosphatidylcholine (1-18:1, 2-18:1) <=> cardiolipin (1-16:1, 2-16:1, 3-18:1, 4-16:1) + 1-acylglycerophosphocholine (18:1) in the cytoplasm. MLCL (1-16:1, 2-16:1, 4-16:1):PC (1-18:1, 2-18:1) acyltransferase, mitochondrial membrane, encoded by TAZ1 [YPR140W].
- monolysocardiolipin (2-16:1, 3-18:1, 4-16:1) + phosphatidylcholine (1-18:1, 2-18:1) <=> cardiolipin (1-18:1, 2-16:1, 3-18:1, 4-16:1) + 1-acylglycerophosphocholine (18:1) in the cytoplasm. MLCL (2-16:1, 3-18:1, 4-16:1):PC (1-18:1, 2-18:1) acyltransferase, mitochondrial membrane, encoded by TAZ1 [YPR140W].
- monolysocardiolipin (2-16:1, 3-18:1, 4-16:1) + phosphatidylcholine (1-16:0, 2-18:1) <=> cardiolipin (1-18:1, 2-16:1, 3-18:1, 4-16:1) + 1-acylglycerophosphocholine (16:0) in the cytoplasm. MLCL (2-16:1, 3-18:1, 4-16:1):PC (1-16:0, 2-18:1) acyltransferase, mitochondrial membrane, encoded by TAZ1 [YPR140W].
- monolysocardiolipin (2-16:1, 3-18:1, 4-16:1) + phosphatidylcholine (1-16:1, 2-18:1) <=> cardiolipin (1-18:1, 2-16:1, 3-18:1, 4-16:1) + 1-acylglycerophosphocholine (16:1) in the cytoplasm. MLCL (2-16:1, 3-18:1, 4-16:1):PC (1-16:1, 2-18:1) acyltransferase, mitochondrial membrane, encoded by TAZ1 [YPR140W].
- monolysocardiolipin (2-16:1, 3-18:1, 4-16:1) + phosphatidylcholine (1-18:0, 2-18:1) <=> cardiolipin (1-18:1, 2-16:1, 3-18:1, 4-16:1) + 1-acylglycerophosphocholine (18:0) in the cytoplasm. MLCL (2-16:1, 3-18:1, 4-16:1):PC (1-18:0, 2-18:1) acyltransferase, mitochondrial membrane, encoded by TAZ1 [YPR140W].
- monolysocardiolipin (1-18:1, 2-16:1, 4-16:1) + phosphatidylcholine (1-16:0, 2-18:1) <=> cardiolipin (1-18:1, 2-16:1, 3-18:1, 4-16:1) + 1-acylglycerophosphocholine (16:0) in the cytoplasm. MLCL (1-18:1, 2-16:1, 4-16:1):PC (1-16:0, 2-18:1) acyltransferase, mitochondrial membrane, encoded by TAZ1 [YPR140W].
- monolysocardiolipin (1-18:1, 2-16:1, 4-16:1) + phosphatidylcholine (1-16:1, 2-18:1) <=> cardiolipin (1-18:1, 2-16:1, 3-18:1, 4-16:1) + 1-acylglycerophosphocholine (16:1) in the cytoplasm. MLCL (1-18:1, 2-16:1, 4-16:1):PC (1-16:1, 2-18:1) acyltransferase, mitochondrial membrane, encoded by TAZ1 [YPR140W].
- monolysocardiolipin (1-18:1, 2-16:1, 4-16:1) + phosphatidylcholine (1-18:0, 2-18:1) <=> cardiolipin (1-18:1, 2-16:1, 3-18:1, 4-16:1) + 1-acylglycerophosphocholine (18:0) in the cytoplasm. MLCL (1-18:1, 2-16:1, 4-16:1):PC (1-18:0, 2-18:1) acyltransferase, mitochondrial membrane, encoded by TAZ1 [YPR140W].
- monolysocardiolipin (1-18:1, 2-16:1, 4-16:1) + phosphatidylcholine (1-18:1, 2-18:1) <=> cardiolipin (1-18:1, 2-16:1, 3-18:1, 4-16:1) + 1-acylglycerophosphocholine (18:1) in the cytoplasm. MLCL (1-18:1, 2-16:1, 4-16:1):PC (1-18:1, 2-18:1) acyltransferase, mitochondrial membrane, encoded by TAZ1 [YPR140W].
- monolysocardiolipin (2-16:1, 3-16:0, 4-18:1) + phosphatidylcholine (1-18:1, 2-16:1) <=> cardiolipin (1-16:1, 2-16:1, 3-16:0, 4-18:1) + 1-acylglycerophosphocholine (18:1) in the cytoplasm. MLCL (2-16:1, 3-16:0, 4-18:1):PC (1-18:1, 2-16:1) acyltransferase, mitochondrial membrane, encoded by TAZ1 [YPR140W].
- monolysocardiolipin (2-16:1, 3-16:0, 4-18:1) + phosphatidylcholine (1-16:0, 2-16:1) <=> cardiolipin (1-16:1, 2-16:1, 3-16:0, 4-18:1) + 1-acylglycerophosphocholine (16:0) in the cytoplasm. MLCL (2-16:1, 3-16:0, 4-18:1):PC (1-16:0, 2-16:1) acyltransferase, mitochondrial membrane, encoded by TAZ1 [YPR140W].
- monolysocardiolipin (2-16:1, 3-16:0, 4-18:1) + phosphatidylcholine (1-16:1, 2-16:1) <=> cardiolipin (1-16:1, 2-16:1, 3-16:0, 4-18:1) + 1-acylglycerophosphocholine (16:1) in the cytoplasm. MLCL (2-16:1, 3-16:0, 4-18:1):PC (1-16:1, 2-16:1) acyltransferase, mitochondrial membrane, encoded by TAZ1 [YPR140W].
- monolysocardiolipin (2-16:1, 3-16:0, 4-18:1) + phosphatidylcholine (1-18:0, 2-16:1) <=> cardiolipin (1-16:1, 2-16:1, 3-16:0, 4-18:1) + 1-acylglycerophosphocholine (18:0) in the cytoplasm. MLCL (2-16:1, 3-16:0, 4-18:1):PC (1-18:0, 2-16:1) acyltransferase, mitochondrial membrane, encoded by TAZ1 [YPR140W].
- monolysocardiolipin (2-16:1, 3-16:0, 4-18:1) + phosphatidylcholine (1-18:0, 2-18:1) <=> cardiolipin (1-18:1, 2-16:1, 3-16:0, 4-18:1) + 1-acylglycerophosphocholine (18:0) in the cytoplasm. MLCL (2-16:1, 3-16:0, 4-18:1):PC (1-18:0, 2-18:1) acyltransferase, mitochondrial membrane, encoded by TAZ1 [YPR140W].
- H2O + cardiolipin (1-18:1, 2-16:1, 3-16:0, 4-18:1) => H+ + palmitate + monolysocardiolipin (1-18:1, 2-16:1, 4-18:1) in the cytoplasm. CL (1-18:1, 2-16:1, 3-16:0, 4-18:1) phospholipase (3-position), mitochondrial membrane, encoded by CLD1 [YGR110W].
- monolysocardiolipin (1-18:1, 2-16:1, 4-18:1) + phosphatidylcholine (1-16:0, 2-16:1) <=> cardiolipin (1-18:1, 2-16:1, 3-16:1, 4-18:1) + 1-acylglycerophosphocholine (16:0) in the cytoplasm. MLCL (1-18:1, 2-16:1, 4-18:1):PC (1-16:0, 2-16:1) acyltransferase, mitochondrial membrane, encoded by TAZ1 [YPR140W].
- monolysocardiolipin (2-16:1, 3-16:1, 4-18:1) + phosphatidylcholine (1-16:0, 2-18:1) <=> cardiolipin (1-18:1, 2-16:1, 3-16:1, 4-18:1) + 1-acylglycerophosphocholine (16:0) in the cytoplasm. MLCL (2-16:1, 3-16:1, 4-18:1):PC (1-16:0, 2-18:1) acyltransferase, mitochondrial membrane, encoded by TAZ1 [YPR140W].
- monolysocardiolipin (2-16:1, 3-16:1, 4-18:1) + phosphatidylcholine (1-16:1, 2-18:1) <=> cardiolipin (1-18:1, 2-16:1, 3-16:1, 4-18:1) + 1-acylglycerophosphocholine (16:1) in the cytoplasm. MLCL (2-16:1, 3-16:1, 4-18:1):PC (1-16:1, 2-18:1) acyltransferase, mitochondrial membrane, encoded by TAZ1 [YPR140W].
- monolysocardiolipin (2-16:1, 3-16:1, 4-18:1) + phosphatidylcholine (1-18:0, 2-18:1) <=> cardiolipin (1-18:1, 2-16:1, 3-16:1, 4-18:1) + 1-acylglycerophosphocholine (18:0) in the cytoplasm. MLCL (2-16:1, 3-16:1, 4-18:1):PC (1-18:0, 2-18:1) acyltransferase, mitochondrial membrane, encoded by TAZ1 [YPR140W].
- monolysocardiolipin (2-16:1, 3-16:1, 4-18:1) + phosphatidylcholine (1-18:1, 2-18:1) <=> cardiolipin (1-18:1, 2-16:1, 3-16:1, 4-18:1) + 1-acylglycerophosphocholine (18:1) in the cytoplasm. MLCL (2-16:1, 3-16:1, 4-18:1):PC (1-18:1, 2-18:1) acyltransferase, mitochondrial membrane, encoded by TAZ1 [YPR140W].
- monolysocardiolipin (1-18:1, 2-16:1, 4-18:1) + phosphatidylcholine (1-16:1, 2-16:1) <=> cardiolipin (1-18:1, 2-16:1, 3-16:1, 4-18:1) + 1-acylglycerophosphocholine (16:1) in the cytoplasm. MLCL (1-18:1, 2-16:1, 4-18:1):PC (1-16:1, 2-16:1) acyltransferase, mitochondrial membrane, encoded by TAZ1 [YPR140W].
- monolysocardiolipin (1-18:1, 2-16:1, 4-18:1) + phosphatidylcholine (1-18:0, 2-16:1) <=> cardiolipin (1-18:1, 2-16:1, 3-16:1, 4-18:1) + 1-acylglycerophosphocholine (18:0) in the cytoplasm. MLCL (1-18:1, 2-16:1, 4-18:1):PC (1-18:0, 2-16:1) acyltransferase, mitochondrial membrane, encoded by TAZ1 [YPR140W].
- monolysocardiolipin (1-18:1, 2-16:1, 4-18:1) + phosphatidylcholine (1-18:1, 2-16:1) <=> cardiolipin (1-18:1, 2-16:1, 3-16:1, 4-18:1) + 1-acylglycerophosphocholine (18:1) in the cytoplasm. MLCL (1-18:1, 2-16:1, 4-18:1):PC (1-18:1, 2-16:1) acyltransferase, mitochondrial membrane, encoded by TAZ1 [YPR140W].
- monolysocardiolipin (2-16:1, 3-16:0, 4-18:1) + phosphatidylcholine (1-18:1, 2-18:1) <=> cardiolipin (1-18:1, 2-16:1, 3-16:0, 4-18:1) + 1-acylglycerophosphocholine (18:1) in the cytoplasm. MLCL (2-16:1, 3-16:0, 4-18:1):PC (1-18:1, 2-18:1) acyltransferase, mitochondrial membrane, encoded by TAZ1 [YPR140W].
- monolysocardiolipin (2-16:1, 3-16:0, 4-18:1) + phosphatidylcholine (1-16:0, 2-18:1) <=> cardiolipin (1-18:1, 2-16:1, 3-16:0, 4-18:1) + 1-acylglycerophosphocholine (16:0) in the cytoplasm. MLCL (2-16:1, 3-16:0, 4-18:1):PC (1-16:0, 2-18:1) acyltransferase, mitochondrial membrane, encoded by TAZ1 [YPR140W].
- monolysocardiolipin (2-16:1, 3-16:0, 4-18:1) + phosphatidylcholine (1-16:1, 2-18:1) <=> cardiolipin (1-18:1, 2-16:1, 3-16:0, 4-18:1) + 1-acylglycerophosphocholine (16:1) in the cytoplasm. MLCL (2-16:1, 3-16:0, 4-18:1):PC (1-16:1, 2-18:1) acyltransferase, mitochondrial membrane, encoded by TAZ1 [YPR140W].
- monolysocardiolipin (2-16:1, 3-16:1, 4-18:1) + phosphatidylcholine (1-16:1, 2-16:1) <=> cardiolipin (1-16:1, 2-16:1, 3-16:1, 4-18:1) + 1-acylglycerophosphocholine (16:1) in the cytoplasm. MLCL (2-16:1, 3-16:1, 4-18:1):PC (1-16:1, 2-16:1) acyltransferase, mitochondrial membrane, encoded by TAZ1 [YPR140W].
- monolysocardiolipin (2-16:1, 3-16:1, 4-18:1) + phosphatidylcholine (1-16:0, 2-16:1) <=> cardiolipin (1-16:1, 2-16:1, 3-16:1, 4-18:1) + 1-acylglycerophosphocholine (16:0) in the cytoplasm. MLCL (2-16:1, 3-16:1, 4-18:1):PC (1-16:0, 2-16:1) acyltransferase, mitochondrial membrane, encoded by TAZ1 [YPR140W].
- monolysocardiolipin (2-16:1, 3-16:1, 4-18:1) + phosphatidylcholine (1-18:0, 2-16:1) <=> cardiolipin (1-16:1, 2-16:1, 3-16:1, 4-18:1) + 1-acylglycerophosphocholine (18:0) in the cytoplasm. MLCL (2-16:1, 3-16:1, 4-18:1):PC (1-18:0, 2-16:1) acyltransferase, mitochondrial membrane, encoded by TAZ1 [YPR140W].
- monolysocardiolipin (2-16:1, 3-16:1, 4-18:1) + phosphatidylcholine (1-18:1, 2-16:1) <=> cardiolipin (1-16:1, 2-16:1, 3-16:1, 4-18:1) + 1-acylglycerophosphocholine (18:1) in the cytoplasm. MLCL (2-16:1, 3-16:1, 4-18:1):PC (1-18:1, 2-16:1) acyltransferase, mitochondrial membrane, encoded by TAZ1 [YPR140W].
- monolysocardiolipin (1-16:1, 2-16:1, 4-18:1) + phosphatidylcholine (1-16:0, 2-16:1) <=> cardiolipin (1-16:1, 2-16:1, 3-16:1, 4-18:1) + 1-acylglycerophosphocholine (16:0) in the cytoplasm. MLCL (1-16:1, 2-16:1, 4-18:1):PC (1-16:0, 2-16:1) acyltransferase, mitochondrial membrane, encoded by TAZ1 [YPR140W].
- monolysocardiolipin (1-16:1, 2-16:1, 4-18:1) + phosphatidylcholine (1-16:1, 2-16:1) <=> cardiolipin (1-16:1, 2-16:1, 3-16:1, 4-18:1) + 1-acylglycerophosphocholine (16:1) in the cytoplasm. MLCL (1-16:1, 2-16:1, 4-18:1):PC (1-16:1, 2-16:1) acyltransferase, mitochondrial membrane, encoded by TAZ1 [YPR140W].
- monolysocardiolipin (1-16:1, 2-16:1, 4-18:1) + phosphatidylcholine (1-18:0, 2-16:1) <=> cardiolipin (1-16:1, 2-16:1, 3-16:1, 4-18:1) + 1-acylglycerophosphocholine (18:0) in the cytoplasm. MLCL (1-16:1, 2-16:1, 4-18:1):PC (1-18:0, 2-16:1) acyltransferase, mitochondrial membrane, encoded by TAZ1 [YPR140W].
- monolysocardiolipin (1-16:1, 2-16:1, 4-18:1) + phosphatidylcholine (1-18:1, 2-16:1) <=> cardiolipin (1-16:1, 2-16:1, 3-16:1, 4-18:1) + 1-acylglycerophosphocholine (18:1) in the cytoplasm. MLCL (1-16:1, 2-16:1, 4-18:1):PC (1-18:1, 2-16:1) acyltransferase, mitochondrial membrane, encoded by TAZ1 [YPR140W].
- monolysocardiolipin (2-18:1, 3-16:0, 4-16:1) + phosphatidylcholine (1-18:1, 2-16:1) <=> cardiolipin (1-16:1, 2-18:1, 3-16:0, 4-16:1) + 1-acylglycerophosphocholine (18:1) in the cytoplasm. MLCL (2-18:1, 3-16:0, 4-16:1):PC (1-18:1, 2-16:1) acyltransferase, mitochondrial membrane, encoded by TAZ1 [YPR140W].
- monolysocardiolipin (2-18:1, 3-16:0, 4-16:1) + phosphatidylcholine (1-16:0, 2-16:1) <=> cardiolipin (1-16:1, 2-18:1, 3-16:0, 4-16:1) + 1-acylglycerophosphocholine (16:0) in the cytoplasm. MLCL (2-18:1, 3-16:0, 4-16:1):PC (1-16:0, 2-16:1) acyltransferase, mitochondrial membrane, encoded by TAZ1 [YPR140W].
- monolysocardiolipin (2-18:1, 3-16:0, 4-16:1) + phosphatidylcholine (1-16:1, 2-16:1) <=> cardiolipin (1-16:1, 2-18:1, 3-16:0, 4-16:1) + 1-acylglycerophosphocholine (16:1) in the cytoplasm. MLCL (2-18:1, 3-16:0, 4-16:1):PC (1-16:1, 2-16:1) acyltransferase, mitochondrial membrane, encoded by TAZ1 [YPR140W].
- monolysocardiolipin (2-18:1, 3-16:0, 4-16:1) + phosphatidylcholine (1-18:0, 2-16:1) <=> cardiolipin (1-16:1, 2-18:1, 3-16:0, 4-16:1) + 1-acylglycerophosphocholine (18:0) in the cytoplasm. MLCL (2-18:1, 3-16:0, 4-16:1):PC (1-18:0, 2-16:1) acyltransferase, mitochondrial membrane, encoded by TAZ1 [YPR140W].
- monolysocardiolipin (2-18:1, 3-16:0, 4-16:1) + phosphatidylcholine (1-18:0, 2-18:1) <=> 1-acylglycerophosphocholine (18:0) + cardiolipin (1-18:1, 2-18:1, 3-16:0, 4-16:1) in the cytoplasm. MLCL (2-18:1, 3-16:0, 4-16:1):PC (1-18:0, 2-18:1) acyltransferase, mitochondrial membrane, encoded by TAZ1 [YPR140W].
- monolysocardiolipin (2-18:1, 3-16:1, 4-16:1) + phosphatidylcholine (1-18:0, 2-16:1) <=> cardiolipin (1-16:1, 2-18:1, 3-16:1, 4-16:1) + 1-acylglycerophosphocholine (18:0) in the cytoplasm. MLCL (2-18:1, 3-16:1, 4-16:1):PC (1-18:0, 2-16:1) acyltransferase, mitochondrial membrane, encoded by TAZ1 [YPR140W].
- monolysocardiolipin (2-18:1, 3-16:1, 4-16:1) + phosphatidylcholine (1-16:0, 2-16:1) <=> cardiolipin (1-16:1, 2-18:1, 3-16:1, 4-16:1) + 1-acylglycerophosphocholine (16:0) in the cytoplasm. MLCL (2-18:1, 3-16:1, 4-16:1):PC (1-16:0, 2-16:1) acyltransferase, mitochondrial membrane, encoded by TAZ1 [YPR140W].
- monolysocardiolipin (2-18:1, 3-16:1, 4-16:1) + phosphatidylcholine (1-16:1, 2-16:1) <=> cardiolipin (1-16:1, 2-18:1, 3-16:1, 4-16:1) + 1-acylglycerophosphocholine (16:1) in the cytoplasm. MLCL (2-18:1, 3-16:1, 4-16:1):PC (1-16:1, 2-16:1) acyltransferase, mitochondrial membrane, encoded by TAZ1 [YPR140W].
- monolysocardiolipin (2-18:1, 3-16:1, 4-16:1) + phosphatidylcholine (1-18:1, 2-16:1) <=> cardiolipin (1-16:1, 2-18:1, 3-16:1, 4-16:1) + 1-acylglycerophosphocholine (18:1) in the cytoplasm. MLCL (2-18:1, 3-16:1, 4-16:1):PC (1-18:1, 2-16:1) acyltransferase, mitochondrial membrane, encoded by TAZ1 [YPR140W].
- monolysocardiolipin (1-16:1, 2-18:1, 4-16:1) + phosphatidylcholine (1-16:0, 2-16:1) <=> cardiolipin (1-16:1, 2-18:1, 3-16:1, 4-16:1) + 1-acylglycerophosphocholine (16:0) in the cytoplasm. MLCL (1-16:1, 2-18:1, 4-16:1):PC (1-16:0, 2-16:1) acyltransferase, mitochondrial membrane, encoded by TAZ1 [YPR140W].
- monolysocardiolipin (1-16:1, 2-18:1, 4-16:1) + phosphatidylcholine (1-16:1, 2-16:1) <=> cardiolipin (1-16:1, 2-18:1, 3-16:1, 4-16:1) + 1-acylglycerophosphocholine (16:1) in the cytoplasm. MLCL (1-16:1, 2-18:1, 4-16:1):PC (1-16:1, 2-16:1) acyltransferase, mitochondrial membrane, encoded by TAZ1 [YPR140W].
- monolysocardiolipin (1-16:1, 2-18:1, 4-16:1) + phosphatidylcholine (1-18:0, 2-16:1) <=> cardiolipin (1-16:1, 2-18:1, 3-16:1, 4-16:1) + 1-acylglycerophosphocholine (18:0) in the cytoplasm. MLCL (1-16:1, 2-18:1, 4-16:1):PC (1-18:0, 2-16:1) acyltransferase, mitochondrial membrane, encoded by TAZ1 [YPR140W].